487521.10 (emmamglass/ProbioticsAndWomensHealth): Xylene degradation
Organism: Mycobacterium intracellulare ATCC 13950
11 reactions and 12 genes.
The model file names no subsystems; reactions are grouped by the subsystem or pathway that their identifiers have in BiGG, VMH, KEGG or MetaCyc, so a group may be only a fragment of its pathway.
Identifiers like rhb:NY08_2277 are KEGG genes, often of other species, which seem to stand in for this genome's matching genes.

reaction | equation | compartment | EC | gene rule | PMID
rxn03603 | Toluate + NADPH + O2 + H+ -> 4-Methylcyclohexa-3,5-diene-1,2-cis-diol-1-carboxylic acid + NADP | cytosol | 1.14.12.- | rhb:NY08_2277 or bfw:B5J99_08180 or bph:Bphy_6093 or bbx:BBS798_3915 | -
rxn03728 | o-Toluate + NADH + O2 + H+ -> 1,2-Dihydroxy-6-methylcyclohexa-3,5-dienecarboxylate + NAD | cytosol | 1.14.12.- | rhb:NY08_2277 or bfw:B5J99_08180 or bph:Bphy_6093 or bbx:BBS798_3915 | -
benzoate 1,2-dioxygenase | NADH + O2 + H+ + Toluate -> 4-Methylcyclohexa-3,5-diene-1,2-cis-diol-1-carboxylic acid + NAD | cytosol | 1.14.12.- | rhb:NY08_2277 or bfw:B5J99_08180 or bph:Bphy_6093 or bbx:BBS798_3915 | -
benzoate 1,2-dioxygenase | m-toluate + NADH + O2 + H+ -> 1,2-Dihydroxy-3-methylcyclohexa-3,5-dienecarboxylate + NAD | cytosol | 1.14.12.- | rhb:NY08_2277 or bfw:B5J99_08180 or bph:Bphy_6093 or bbx:BBS798_3915 | -
rxn03562 | 2,3-Dihydroxy-p-cumate + O2 -> 2-Hydroxy-3-carboxy-6-oxo-7-methylocta-2,4-dienoate + H+ | cytosol | 1.13.11.- | mit:OCO_14770 | -
4-Methylcatechol:oxygen 2,3-oxidoreductase(decyclizing) | 4-Methylcatechol + O2 -> 2-Hydroxy-5-methyl-cis,cis-muconic semialdehyde + H+ | cytosol | 1.13.11.2 | svc:STVA_42970 | -
2-Hydroxy-5-methyl-cis,cis-muconic-semialdehyde formylhydrolase | 2-Hydroxy-5-methyl-cis,cis-muconic semialdehyde + H2O -> 2-Hydroxy-cis-hex-2,4-dienoate + Formate + H+ | cytosol | 3.7.1.9 | mia:OCU_07410 or pat:Patl_0074 | -
2-Hydroxy-5-Methyl-Cis,Cis-Muconic Semialdehyde:Nad+ 6-Oxidoreductase | H2O + NAD + 2-Hydroxy-5-methyl-cis,cis-muconic semialdehyde <-> 2-Hydroxy-5-methyl-cis,cis-muconate + NADH + 2 H+ | cytosol | 1.2.1.32 | mit:OCO_14810 | -
2-Hydroxy-5-Methyl-Cis,Cis-Muconate 2-Oxo-5-Methyl-Cis-Muconate Isomerase | 2-Hydroxy-5-methyl-cis,cis-muconate <-> 2-Oxo-5-methyl-cis-muconate | cytosol | 5.3.2.- | mjl:Mjls_4207 or mmil:sm9_0284 | -
2-Oxo-5-methyl-cis-muconate carboxy-lyase | 2-Oxo-5-methyl-cis-muconate + H+ -> 2-Hydroxy-cis-hex-2,4-dienoate + CO2 | cytosol | 4.1.1.77 | mit:OCO_14790 | -
3-Methylcatechol:oxygen 2,3-oxidoreductase(decyclizing) | 3-Methylcatechol + O2 -> 2-Hydroxy-6-oxo-hept-2,4-dienoate + H+ | cytosol | 1.13.11.2 | svc:STVA_42970 | -

Genes: mjl:Mjls_4207, mmil:sm9_0284, rhb:NY08_2277, bfw:B5J99_08180, bph:Bphy_6093, bbx:BBS798_3915, mia:OCU_07410, pat:Patl_0074, mit:OCO_14770, svc:STVA_42970, mit:OCO_14790, mit:OCO_14810